One subsystem of iYL1228 (mtefagh/sparseQFCA.jl), a genome-scale metabolic model of Klebsiella pneumoniae subsp. pneumoniae MGH 78578: 3 reactions and 31 genes.
The model file names no subsystems; reactions are grouped by the subsystem or pathway that their identifiers have in BiGG, VMH, KEGG or MetaCyc, so a group may be only a fragment of its pathway.

1. Acetoin dehydrogenase
   0.788054 2-Oxobutanoate [cytosol] + 132.586 C'-(3-Indolyl)-glycerol 3-phosphate [cytosol] + 0.841597 L-alanine-D-glutamate-meso-2,6-diaminoheptanedioate [cytosol] + R Acetoin C4H8O2 [cytosol] + 9.47766 2-Oxoglutarate [cytosol] + 4.44089e-16 L-Alanine [cytosol] + 125.939 ATP C10H12N5O13P3 [cytosol] + 10.3756 D-Glucose [cytosol] + 9.22784 GTP C10H12N5O14P3 [cytosol] + 218.66 H2O [cytosol] + 67.9557 H+ [periplasm] + 0.788054 Hydroxy ethyl Thiamin diphosphate [cytosol] + NADP+ [cytosol] + 11.7577 5-Phospho-alpha-D-ribose 1-diphosphate [cytosol] + 0.841597 UDP-N-acetylmuramate [cytosol] + 96.1707 UDP-N-acetylmuramoyl-L-alanyl-D-gamma-glutamyl-meso-2,6-diaminopimelate-D-alanine [cytosol] + 1.62818 Uracil [cytosol] + 183.417 Uridine [extracellular space] + 7.85301 L-Valine [cytosol] + 12.5812 L-Valine [periplasm] + 9.54282 Xanthine [cytosol] + 7.00271 Xanthine [extracellular space] + 51.8507 L-Xylulose 5-phosphate [cytosol] + 44.5093 D-Xylose [cytosol] + 1.09792 D-Xylose [extracellular space] + 47.003 D-Xylose [periplasm] + 122.365 Zinc [cytosol] -> 0.788054 (S)-2-Aceto-2-hydroxybutanoate [cytosol] + 9.47766 3-Methyl-2-oxobutanoate [cytosol] + 125.939 ADP C10H12N5O10P2 [cytosol] + 96.1707 D-Alanine [cytosol] + Diacetyl C4H6O2 [cytosol] + 10.3756 D-Fructose [cytosol] + 132.586 Glyceraldehyde 3-phosphate [cytosol] + 9.22784 GDP C10H12N5O11P2 [cytosol] + 9.47766 L-Glutamate [cytosol] + 204.123 H+ [cytosol] + 132.586 Indole [cytosol] + NADPH [cytosol] + 122.744 Phosphate [cytosol] + 11.7577 Diphosphate [cytosol] + 4.44089e-16 Pyruvate [cytosol] + 0.586673 D-Ribose [cytosol] + 51.8507 L-Ribulose 5-phosphate [cytosol] + 0.788054 Thiamine diphosphate [cytosol] + 97.0122 UDP-N-acetylmuramoyl-L-alanyl-D-gamma-glutamyl-meso-2,6-diaminopimelate [cytosol] + 11.4427 UMP C9H11N2O9P [cytosol] + 7.95303 Uridine [cytosol] + 165.65 Uridine [periplasm] + 10.9565 L-Valine [extracellular space] + 7.00271 Xanthine [periplasm] + 9.54282 Xanthosine 5'-phosphate [cytosol] + 3.19503 D-Xylulose 5-phosphate [cytosol] + 89.4152 D-Xylulose [cytosol] + 122.365 Zinc [periplasm]
   Genes: KPN_02061 and KPN_01253 and KPN_01254 and KPN_04627 and KPN_02306 and KPN_02821 and KPN_01912 and KPN_02519 and KPN_03396 and KPN_00363 and KPN_04269 and KPN_03816 and KPN_03817 and KPN_03818 and KPN_03819 and KPN_03822 and KPN_02636 and KPN_03936 and KPN_04590 and KPN_04013 and KPN_02636 and KPN_00250 and KPN_03929 and KPN_03929 and KPN_03928 and KPN_03930 and KPN_03931 and KPN_03932 and KPN_02872 and KPN_02636 and KPN_03835 and KPN_04222 and KPN_04267 and KPN_04268

2. R R  butanediol dehydrogenase, EC 1.1.1.4
   10.8987 2-Oxobutanoate [cytosol] + 200.662 C'-(3-Indolyl)-glycerol 3-phosphate [cytosol] + 2.17858 3-Methyl-2-oxobutanoate [cytosol] + 14.4374 L-alanine-D-glutamate-meso-2,6-diaminoheptanedioate [cytosol] + R Acetoin C4H8O2 [cytosol] + 2.58137 2-Oxoglutarate [cytosol] + 4.75995 L-Alanine [cytosol] + 21.7709 ATP C10H12N5O13P3 [cytosol] + 2.67257 D-Glucose [cytosol] + 17.5083 GTP C10H12N5O14P3 [cytosol] + 212.228 H2O [cytosol] + 64.5652 H+ [periplasm] + 10.8987 Hydroxy ethyl Thiamin diphosphate [cytosol] + NADH [cytosol] + 9.33321 5-Phospho-alpha-D-ribose 1-diphosphate [cytosol] + 14.4374 UDP-N-acetylmuramate [cytosol] + 206.139 UDP-N-acetylmuramoyl-L-alanyl-D-gamma-glutamyl-meso-2,6-diaminopimelate-D-alanine [cytosol] + 1.73978 Uracil [cytosol] + 2.71909 Uridine [extracellular space] + 18.5049 Uridine [periplasm] + 1.81718 L-Valine [periplasm] + 3.09077 Xanthine [extracellular space] + 40.2505 Xanthine [periplasm] + 274.108 L-Xylulose 5-phosphate [cytosol] + 254.518 D-Xylose [cytosol] + 12.1786 D-Xylose [extracellular space] + 5.75297e-11 Zinc [cytosol] <-> 10.8987 (S)-2-Aceto-2-hydroxybutanoate [cytosol] + 21.7709 ADP C10H12N5O10P2 [cytosol] + 206.139 D-Alanine [cytosol] + 2.67257 D-Fructose [cytosol] + 200.662 Glyceraldehyde 3-phosphate [cytosol] + 17.5083 GDP C10H12N5O11P2 [cytosol] + 2.58137 L-Glutamate [cytosol] + 102.844 H+ [cytosol] + 200.662 Indole [cytosol] + NAD+ [cytosol] + 20.5272 Phosphate [cytosol] + 9.33321 Diphosphate [cytosol] + 4.75995 Pyruvate [cytosol] + 6.66134e-16 D-Ribose [cytosol] + 274.108 L-Ribulose 5-phosphate [cytosol] + 10.8987 Thiamine diphosphate [cytosol] + 220.576 UDP-N-acetylmuramoyl-L-alanyl-D-gamma-glutamyl-meso-2,6-diaminopimelate [cytosol] + 19.2481 UMP C9H11N2O9P [cytosol] + 3.71564 Uridine [cytosol] + 2.17858 L-Valine [cytosol] + 1.81718 L-Valine [extracellular space] + 35.7478 Xanthine [cytosol] + 7.59343 Xanthosine 5'-phosphate [cytosol] + 1.24372 D-Xylulose 5-phosphate [cytosol] + 6.08881 D-Xylose [periplasm] + 259.364 D-Xylulose [cytosol] + 5.75297e-11 Zinc [periplasm]
   Genes: KPN_01253 and KPN_01254 and KPN_04627 and KPN_02306 and KPN_02821 and KPN_01912 and KPN_02519 and KPN_03396 and KPN_00363 and KPN_04269 and KPN_03816 and KPN_03817 and KPN_03818 and KPN_03819 and KPN_03822 and KPN_02636 and KPN_03936 and KPN_04590 and KPN_04013 and KPN_02636 and KPN_00250 and KPN_03929 and KPN_03929 and KPN_03928 and KPN_03930 and KPN_03931 and KPN_03932 and KPN_02872 and KPN_02636 and KPN_03835 and KPN_04222 and KPN_04267 and KPN_04268

3. Acetoin dehydrogenase, EC 1.1.1.303
   1.57611 2-Oxobutanoate [cytosol] + 1.13687e-13 C'-(3-Indolyl)-glycerol 3-phosphate [cytosol] + 6.19405 3-Methyl-2-oxobutanoate [cytosol] + 9.93369 L-alanine-D-glutamate-meso-2,6-diaminoheptanedioate [cytosol] + R Acetoin C4H8O2 [cytosol] + 8.88178e-16 2-Oxoglutarate [cytosol] + 6.19405 L-Alanine [cytosol] + 36.0351 ATP C10H12N5O13P3 [cytosol] + 40.1729 D-Glucose [cytosol] + 8.21191 GTP C10H12N5O14P3 [cytosol] + 121.972 H2O [cytosol] + 25.1688 H+ [periplasm] + 1.57611 Hydroxy ethyl Thiamin diphosphate [cytosol] + NAD+ [cytosol] + 10.4532 5-Phospho-alpha-D-ribose 1-diphosphate [cytosol] + 9.93369 UDP-N-acetylmuramate [cytosol] + 96.1707 UDP-N-acetylmuramoyl-L-alanyl-D-gamma-glutamyl-meso-2,6-diaminopimelate-D-alanine [cytosol] + 0.829868 Uracil [cytosol] + 6.87413 Uridine [extracellular space] + 13.4485 Uridine [periplasm] + 6.34154 L-Valine [periplasm] + 9.54282 Xanthine [cytosol] + 1.59457e-13 Xanthine [extracellular space] + 1.53874e-12 Xanthine [periplasm] + 51.7373 L-Xylulose 5-phosphate [cytosol] + 4.39169 D-Xylose [extracellular space] + 1.94623 D-Xylose [periplasm] + 0.380733 D-Xylulose [cytosol] + 20.682 Zinc [cytosol] -> 1.57611 (S)-2-Aceto-2-hydroxybutanoate [cytosol] + 36.0351 ADP C10H12N5O10P2 [cytosol] + 96.1707 D-Alanine [cytosol] + Diacetyl C4H6O2 [cytosol] + 40.1729 D-Fructose [cytosol] + 1.13687e-13 Glyceraldehyde 3-phosphate [cytosol] + 8.21191 GDP C10H12N5O11P2 [cytosol] + 8.88178e-16 L-Glutamate [cytosol] + 70.4158 H+ [cytosol] + 1.13687e-13 Indole [cytosol] + NADH [cytosol] + 35.6544 Phosphate [cytosol] + 10.4532 Diphosphate [cytosol] + 6.19405 Pyruvate [cytosol] + 0.0805021 D-Ribose [cytosol] + 51.7373 L-Ribulose 5-phosphate [cytosol] + 1.57611 Thiamine diphosphate [cytosol] + 106.104 UDP-N-acetylmuramoyl-L-alanyl-D-gamma-glutamyl-meso-2,6-diaminopimelate [cytosol] + 9.12228 UMP C9H11N2O9P [cytosol] + 12.0302 Uridine [cytosol] + 9.74096 L-Valine [cytosol] + 2.79462 L-Valine [extracellular space] + 9.54282 Xanthosine 5'-phosphate [cytosol] + 0.380733 D-Xylulose 5-phosphate [cytosol] + 6.33792 D-Xylose [cytosol] + 20.682 Zinc [periplasm]
   Genes: KPN_02061 and KPN_01253 and KPN_01254 and KPN_04627 and KPN_02306 and KPN_02821 and KPN_01912 and KPN_02519 and KPN_03396 and KPN_00363 and KPN_04269 and KPN_03816 and KPN_03817 and KPN_03818 and KPN_03819 and KPN_03822 and KPN_02636 and KPN_03936 and KPN_04590 and KPN_04013 and KPN_02636 and KPN_00250 and KPN_03929 and KPN_03929 and KPN_03928 and KPN_03930 and KPN_03931 and KPN_03932 and KPN_02872 and KPN_02636 and KPN_03835 and KPN_04222 and KPN_04267 and KPN_04268

Genes: KPN_02061, KPN_01253, KPN_01254, KPN_04627, KPN_02306, KPN_02821, KPN_01912, KPN_02519, KPN_03396, KPN_00363, KPN_04269, KPN_03816, KPN_03817, KPN_03818, KPN_03819, KPN_03822, KPN_02636, KPN_03936, KPN_04590, KPN_04013, KPN_00250, KPN_03929, KPN_03928, KPN_03930, KPN_03931, KPN_03932, KPN_02872, KPN_03835, KPN_04222, KPN_04267, KPN_04268

Subsystem: Butanoate metabolism